# Cardiolipin Biosynthesis CL(i-12:0/i-13:0/a-17:0/i-12:0) (SMP0051446, PW052354)

Organism: Homo sapiens
Category: Disease

## Summary
Cardiolipin (CL) is an important component of the inner mitochondrial membrane where it constitutes about 20% of the total lipid composition. It is essential for the optimal function of numerous enzymes that are involved in mitochondrial energy metabolism. (Wikipedia) Cardiolipin biosynthesis occurs mainly in the mitochondria, but there also exists an alternative synthesis route for CDP-diacylglycerol that takes place in the endoplasmic reticulum. This second route may supplement this pathway. All membrane-localized enzymes are coloured dark green in the image. First, dihydroxyacetone phosphate (or glycerone phosphate) from glycolysis is used by the cytosolic enzyme glycerol-3-phosphate dehydrogenase [NAD(+)] to synthesize sn-glycerol 3-phosphate. Second, the mitochondrial outer membrane enzyme glycerol-3-phosphate acyltransferase esterifies an acyl-group to the sn-1 position of sn-glycerol 3-phosphate to form 1-acyl-sn-glycerol 3-phosphate (lysophosphatidic acid or LPA). Third, the enzyme 1-acyl-sn-glycerol-3-phosphate acyltransferase converts LPA into phosphatidic acid (PA or 1,2-diacyl-sn-glycerol 3-phosphate) by esterifying an acyl-group to the sn-2 position of the glycerol backbone. PA is then transferred to the inner mitochondrial membrane to continue cardiolipin synthesis. Fourth, magnesium-dependent phosphatidate cytidylyltransferase catalyzes the conversion of PA into CDP-diacylglycerol. Fifth, CDP-diacylglycerol--glycerol-3-phosphate 3-phosphatidyltransferase synthesizes phosphatidylglycerophosphate (PGP). Sixth, phosphatidylglycerophosphatase and protein-tyrosine phosphatase dephosphorylates PGP to form phosphatidylglycerol (PG). Last, cardiolipin synthase catalyzes the synthesis of cardiolipin by transferring a phosphatidyl group from a second CDP-diacylglycerol to PG. It requires a divalent metal cation cofactor. Newly synthesized cardiolipins undergo remodeling, a process carried out by the enzyme tafazzin. A mutated tafazzin gene disrupts this post-synthetic remodeling and causes Barth syndrome (BTHS), an X-linked human disease (PMID: 16973164). BTHS patients seem to lack acyl specificity and consequently, many potential cardiolipin species can exist (PMID: 16226238).

## Proteins
Phosphatidate cytidylyltransferase 2 (CDS2, O95674); Cardiolipin synthase (CRLS1, Q9UJA2); CDP-diacylglycerol--glycerol-3-phosphate 3-phosphatidyltransferase, mitochondrial (PGS1, Q32NB8); Glycerol-3-phosphate acyltransferase 1, mitochondrial (GPAM, Q9HCL2); Glycerol-3-phosphate dehydrogenase [NAD(+)], cytoplasmic (GPD1, P21695); Phosphatidylglycerophosphatase and protein-tyrosine phosphatase 1 (PTPMT1, Q8WUK0); 1-acyl-sn-glycerol-3-phosphate acyltransferase epsilon (AGPAT5, Q9NUQ2)

## Metabolites
CDP-DG(a-17:0/i-12:0); CDP-DG(i-12:0/i-13:0); CL(i-12:0/i-13:0/a-17:0/i-12:0); Coenzyme A; Cytidine monophosphate; Cytidine triphosphate; Dihydroxyacetone phosphate; Glycerol 3-phosphate; Hydrogen Ion; Isododecanoyl-CoA; Isotridecanoyl-CoA; LPA(i-12:0/0:0); NAD; NADH; PA(i-12:0/i-13:0); PG(i-12:0/i-13:0); PGP(i-12:0/i-13:0); Phosphate; Pyrophosphate; Water

## Steps
1. NADH + Dihydroxyacetone phosphate + Hydrogen Ion => NAD + Glycerol 3-phosphate; enzyme: Glycerol-3-phosphate dehydrogenase [NAD(+)], cytoplasmic (GPD1)
2. Isododecanoyl-CoA + Glycerol 3-phosphate => Coenzyme A + LPA(i-12:0/0:0); enzyme: Glycerol-3-phosphate acyltransferase 1, mitochondrial (GPAM)
3. LPA(i-12:0/0:0) + Isotridecanoyl-CoA => PA(i-12:0/i-13:0) + Coenzyme A; enzyme: 1-acyl-sn-glycerol-3-phosphate acyltransferase epsilon (AGPAT5)
4. PA(i-12:0/i-13:0) + Cytidine triphosphate => Pyrophosphate + CDP-DG(i-12:0/i-13:0); enzyme: Phosphatidate cytidylyltransferase 2 (CDS2); EC 2.7.7.41
5. CDP-DG(i-12:0/i-13:0) + Glycerol 3-phosphate => Cytidine monophosphate + PGP(i-12:0/i-13:0); enzyme: CDP-diacylglycerol--glycerol-3-phosphate 3-phosphatidyltransferase, mitochondrial (PGS1); EC 2.7.8.5
6. Water + PGP(i-12:0/i-13:0) => PG(i-12:0/i-13:0) + Phosphate; enzyme: Phosphatidylglycerophosphatase and protein-tyrosine phosphatase 1 (PTPMT1)
7. PG(i-12:0/i-13:0) + CDP-DG(a-17:0/i-12:0) => Cytidine monophosphate + CL(i-12:0/i-13:0/a-17:0/i-12:0); enzyme: Cardiolipin synthase (CRLS1)

## Linked pathways
Glycolysis via Dihydroxyacetone phosphate

## References
PMID 16678169, PMID 21173190, PMID 22409430, PMID 18238778, PMID 16460752, PMID 24549054, PMID 7772607, PMID 14702039, PMID 17974005